A KEGG organism pathway
Organism: Staphylococcus aureus MS4 (Prokaryotes > Bacteria > Bacilli > Staphylococcus)
The steps and any description are KEGG's general ones. This genome's genes are matched to them by orthology.

Reaction sequence 1:
1) 5-(2-Hydroxyethyl)-4-methylthiazole => 4-Methyl-5-(2-phosphooxyethyl)thiazole. ATP + 5-(2-Hydroxyethyl)-4-methylthiazole <=> ADP + 4-Methyl-5-(2-phosphooxyethyl)thiazole (R04448, EC 2.7.1.50). Catalysed by hydroxyethylthiazole kinase: NI36_10240.
2) New starting compound: 4-Amino-5-hydroxymethyl-2-methylpyrimidine => 4-Amino-2-methyl-5-(phosphooxymethyl)pyrimidine. ATP + 4-Amino-5-hydroxymethyl-2-methylpyrimidine <=> ADP + 4-Amino-2-methyl-5-(phosphooxymethyl)pyrimidine (R03471, EC 2.7.1.49). Catalysed by hydroxymethylpyrimidine/phosphomethylpyrimidine kinase: NI36_10245.
3) 4-Amino-2-methyl-5-(phosphooxymethyl)pyrimidine => 4-Amino-5-hydroxymethyl-2-methylpyrimidine diphosphate. ATP + 4-Amino-2-methyl-5-(phosphooxymethyl)pyrimidine <=> ADP + 4-Amino-5-hydroxymethyl-2-methylpyrimidine diphosphate (R04509, EC 2.7.4.7). Catalysed by hydroxymethylpyrimidine/phosphomethylpyrimidine kinase: NI36_10245.
4) 4-Amino-5-hydroxymethyl-2-methylpyrimidine diphosphate + 4-Methyl-5-(2-phosphooxyethyl)thiazole => Thiamin monophosphate. 4-Amino-5-hydroxymethyl-2-methylpyrimidine diphosphate + 4-Methyl-5-(2-phosphooxyethyl)thiazole <=> Diphosphate + Thiamin monophosphate (R03223, EC 2.5.1.3). Catalysed by thiamine-phosphate pyrophosphorylase: thiE (NI36_10235).

Further reactions:
* Adenylyl-[sulfur-carrier protein] => Thiocarboxy-[sulfur-carrier protein]. [Enzyme]-S-sulfanylcysteine + Adenylyl-[sulfur-carrier protein] + Reduced acceptor <=> AMP + Thiocarboxy-[sulfur-carrier protein] + [Enzyme]-cysteine + Acceptor (R07461, EC 2.8.1.4). Catalysed by tRNA uracil 4-sulfurtransferase: NI36_09175.
* 4-Amino-5-hydroxymethyl-2-methylpyrimidine diphosphate + 2-(2-Carboxy-4-methylthiazol-5-yl)ethyl phosphate => Thiamin monophosphate. 4-Amino-5-hydroxymethyl-2-methylpyrimidine diphosphate + 2-(2-Carboxy-4-methylthiazol-5-yl)ethyl phosphate <=> Thiamin monophosphate + Diphosphate + CO2 (R10712, EC 2.5.1.3). Catalysed by thiamine-phosphate pyrophosphorylase: thiE.
* Thiamin monophosphate => Thiamine. Thiamin monophosphate + H2O <=> Thiamine + Orthophosphate (R02135, EC 3.1.3.1, 3.1.3.100). Catalysed by alkaline phosphatase: NI36_13210; ribosome biogenesis GTPase / thiamine phosphate phosphatase: NI36_05935.
* Thiamine => Thiamin diphosphate. ATP + Thiamine <=> AMP + Thiamin diphosphate (R00619, EC 2.7.6.2). Catalysed by thiamine pyrophosphokinase: NI36_05945.
* Thiamin diphosphate => Thiamin monophosphate. Thiamin diphosphate + H2O <=> Thiamin monophosphate + Orthophosphate (R00615, EC 3.6.1.-). Catalysed by ribosome biogenesis GTPase / thiamine phosphate phosphatase: NI36_05935.
* Thiamin diphosphate => Thiamin triphosphate. Thiamin diphosphate + ADP <=> Thiamin triphosphate + AMP (R11319, EC 2.7.4.3). Catalysed by adenylate kinase: NI36_10980.
* Thiamine => 4-Amino-5-hydroxymethyl-2-methylpyrimidine + 5-(2-Hydroxyethyl)-4-methylthiazole. Thiamine + H2O <=> 4-Amino-5-hydroxymethyl-2-methylpyrimidine + 5-(2-Hydroxyethyl)-4-methylthiazole + H+ (R02133, EC 3.5.99.2). Catalysed by thiaminase (transcriptional activator TenA): NI36_10250.
* 4-Amino-5-aminomethyl-2-methylpyrimidine => 4-Amino-5-hydroxymethyl-2-methylpyrimidine. 4-Amino-5-aminomethyl-2-methylpyrimidine + H2O <=> 4-Amino-5-hydroxymethyl-2-methylpyrimidine + Ammonia (R09993, EC 3.5.99.2). Catalysed by thiaminase (transcriptional activator TenA): NI36_10250.
* [Enzyme]-cysteine + L-Cysteine => [Enzyme]-S-sulfanylcysteine. [Enzyme]-cysteine + L-Cysteine <=> [Enzyme]-S-sulfanylcysteine + L-Alanine (R07460, EC 2.8.1.7). Catalysed by cysteine desulfurase: NI36_08725, NI36_09180.

Compounds on the reference map, across all species:
NAD+; Pyridoxal phosphate; Pyruvate; Glycine; Thiamin diphosphate; L-Tyrosine; L-Cysteine; D-Glyceraldehyde 3-phosphate; Thiamine; Thiamin monophosphate; 4-Amino-5-hydroxymethyl-2-methylpyrimidine; Thiamine acetic acid; Thiamin triphosphate; Aminoimidazole ribotide; 5-(2-Hydroxyethyl)-4-methylthiazole; 4-Methyl-5-(2-phosphooxyethyl)thiazole; 4-Amino-2-methyl-5-(phosphooxymethyl)pyrimidine; 4-Amino-5-hydroxymethyl-2-methylpyrimidine diphosphate; Thiamine aldehyde; 1-Deoxy-D-xylulose 5-phosphate; Iminoglycine; Sulfur-carrier protein; [Enzyme]-cysteine; [Enzyme]-S-sulfanylcysteine; Adenylyl-[sulfur-carrier protein]; Thiocarboxy-[sulfur-carrier protein]; N-Formyl-4-amino-5-aminomethyl-2-methylpyrimidine; 2-[(2R,5Z)-2-Carboxy-4-methylthiazol-5(2H)-ylidene]ethyl phosphate; 2-(2-Carboxy-4-methylthiazol-5-yl)ethyl phosphate; 4-Amino-5-aminomethyl-2-methylpyrimidine; ADP-5-ethyl-4-methylthiazole-2-carboxylate

Name of this pathway: Thiamine metabolism - Staphylococcus aureus MS4
KEGG pathway sams00730
Class: Metabolism > Metabolism of cofactors and vitamins

Modules complete in this genome:
* Thiamine salvage pathway, HMP/HET => TMP (M00899)

Related pathways:
* Glycolysis / Gluconeogenesis; Purine metabolism; Glycine, serine and threonine metabolism; Cysteine and methionine metabolism; Phenylalanine, tyrosine and tryptophan biosynthesis; Vitamin B6 metabolism
